One subsystem of Roseburia intestinalis L1 82 (maitevs/proyecto_redes), a genome-scale metabolic model of Roseburia intestinalis: 399 reactions and 64 genes (part 3 of 3).
The model file names no subsystems; reactions are grouped by the subsystem or pathway that their identifiers have in BiGG, VMH, KEGG or MetaCyc, so a group may be only a fragment of its pathway.

- ATP-energy [cytosol] + Dextrorphan O-Glucuronide [extracellular] + H2O [cytosol] => ADP [cytosol] + Dextrorphan O-Glucuronide [cytosol] + H+ [cytosol] + phosphate [cytosol]. Predicted glucuronide ABC transporter Dextrorphan O-Glucuronide, encoded by 536231_5_643_59_peg or 536231_5_644_61_peg or 536231_5_645_60_peg or 536231_5_648_60_peg.
- ATP-energy [cytosol] + Efavirenz Glucuronide [extracellular] + H2O [cytosol] => ADP [cytosol] + Efavirenz Glucuronide [cytosol] + H+ [cytosol] + phosphate [cytosol]. Predicted glucuronide ABC transporter Efavirenz Glucuronide, encoded by 536231_5_643_59_peg or 536231_5_644_61_peg or 536231_5_645_60_peg or 536231_5_648_60_peg.
- ATP-energy [cytosol] + Eltrombopag Glucuronide (M2) [extracellular] + H2O [cytosol] => ADP [cytosol] + Eltrombopag Glucuronide (M2) [cytosol] + H+ [cytosol] + phosphate [cytosol]. Predicted glucuronide ABC transporter Eltrombopag Glucuronide (M2), encoded by 536231_5_643_59_peg or 536231_5_644_61_peg or 536231_5_645_60_peg or 536231_5_648_60_peg.
- ATP-energy [cytosol] + Eltrombopag M3 (Glucuronide Conjugate) [extracellular] + H2O [cytosol] => ADP [cytosol] + Eltrombopag M3 (Glucuronide Conjugate) [cytosol] + H+ [cytosol] + phosphate [cytosol]. Predicted glucuronide ABC transporter Eltrombopag M3 (Glucuronide Conjugate), encoded by 536231_5_643_59_peg or 536231_5_644_61_peg or 536231_5_645_60_peg or 536231_5_648_60_peg.
- ATP-energy [cytosol] + Eltrombopag M4 (Glucuronide Conjugate) [extracellular] + H2O [cytosol] => ADP [cytosol] + Eltrombopag M4 (Glucuronide Conjugate) [cytosol] + H+ [cytosol] + phosphate [cytosol]. Predicted glucuronide ABC transporter Eltrombopag M4 (Glucuronide Conjugate), encoded by 536231_5_643_59_peg or 536231_5_644_61_peg or 536231_5_645_60_peg or 536231_5_648_60_peg.
- ATP-energy [cytosol] + 16-Glucuronide-estriol [extracellular] + H2O [cytosol] => ADP [cytosol] + 16-Glucuronide-estriol [cytosol] + H+ [cytosol] + phosphate [cytosol]. Predicted glucuronide ABC transporter estriol-16-glucuronide, encoded by 536231_5_643_59_peg or 536231_5_644_61_peg or 536231_5_645_60_peg or 536231_5_648_60_peg.
- ATP-energy [cytosol] + Estrone 3-glucosiduronic acid [extracellular] + H2O [cytosol] => ADP [cytosol] + Estrone 3-glucosiduronic acid [cytosol] + H+ [cytosol] + phosphate [cytosol]. Predicted glucuronide ABC transporter Estrone-3-glucuronide, encoded by 536231_5_643_59_peg or 536231_5_644_61_peg or 536231_5_645_60_peg or 536231_5_648_60_peg.
- ATP-energy [cytosol] + Ezetimibe Glucuronide [extracellular] + H2O [cytosol] => ADP [cytosol] + Ezetimibe Glucuronide [cytosol] + H+ [cytosol] + phosphate [cytosol]. Predicted glucuronide ABC transporter Ezetimibe Glucuronide, encoded by 536231_5_643_59_peg or 536231_5_644_61_peg or 536231_5_645_60_peg or 536231_5_648_60_peg.
- ATP-energy [cytosol] + Fluvstatin-glucuronide [extracellular] + H2O [cytosol] => ADP [cytosol] + Fluvstatin-glucuronide [cytosol] + H+ [cytosol] + phosphate [cytosol]. Predicted glucuronide ABC transporter fluvstatin-glucuronide, encoded by 536231_5_643_59_peg or 536231_5_644_61_peg or 536231_5_645_60_peg or 536231_5_648_60_peg.
- ATP-energy [cytosol] + Des-isopropyl-dihydro-fluvastatin-tetranor-glucuronide [extracellular] + H2O [cytosol] => ADP [cytosol] + Des-isopropyl-dihydro-fluvastatin-tetranor-glucuronide [cytosol] + H+ [cytosol] + phosphate [cytosol]. Predicted glucuronide ABC transporter des-isopropyl-dihydro-fluvastatin-tetranor-glucuronide, encoded by 536231_5_643_59_peg or 536231_5_644_61_peg or 536231_5_645_60_peg or 536231_5_648_60_peg.
- ATP-energy [cytosol] + Glucuronide-conjugate of 3-methoxy-acetaminophen [extracellular] + H2O [cytosol] => ADP [cytosol] + Glucuronide-conjugate of 3-methoxy-acetaminophen [cytosol] + H+ [cytosol] + phosphate [cytosol]. Predicted glucuronide ABC transporter glucuronide-conjugate of 3-methoxy-acetaminophen, encoded by 536231_5_643_59_peg or 536231_5_644_61_peg or 536231_5_645_60_peg or 536231_5_648_60_peg.
- ATP-energy [cytosol] + Galantamine Glucuronide [extracellular] + H2O [cytosol] => ADP [cytosol] + Galantamine Glucuronide [cytosol] + H+ [cytosol] + phosphate [cytosol]. Predicted glucuronide ABC transporter Galantamine Glucuronide, encoded by 536231_5_643_59_peg or 536231_5_644_61_peg or 536231_5_645_60_peg or 536231_5_648_60_peg.
- ATP-energy [cytosol] + Gemfibrozil 1-O-Beta-Glucuronide [extracellular] + H2O [cytosol] => ADP [cytosol] + Gemfibrozil 1-O-Beta-Glucuronide [cytosol] + H+ [cytosol] + phosphate [cytosol]. Predicted glucuronide ABC transporter Gemfibrozil 1-O-Beta-Glucuronide, encoded by 536231_5_643_59_peg or 536231_5_644_61_peg or 536231_5_645_60_peg or 536231_5_648_60_peg.
- ATP-energy [cytosol] + M3 Glucuronide [extracellular] + H2O [cytosol] => ADP [cytosol] + M3 Glucuronide [cytosol] + H+ [cytosol] + phosphate [cytosol]. Predicted glucuronide ABC transporter M3 Glucuronide, encoded by 536231_5_643_59_peg or 536231_5_644_61_peg or 536231_5_645_60_peg or 536231_5_648_60_peg.
- ATP-energy [cytosol] + M2 Glucuronide [extracellular] + H2O [cytosol] => ADP [cytosol] + M2 Glucuronide [cytosol] + H+ [cytosol] + phosphate [cytosol]. Predicted glucuronide ABC transporter M2 Glucuronide, encoded by 536231_5_643_59_peg or 536231_5_644_61_peg or 536231_5_645_60_peg or 536231_5_648_60_peg.
- ATP-energy [cytosol] + M1 Glucuronide [extracellular] + H2O [cytosol] => ADP [cytosol] + M1 Glucuronide [cytosol] + H+ [cytosol] + phosphate [cytosol]. Predicted glucuronide ABC transporter M1 Glucuronide, encoded by 536231_5_643_59_peg or 536231_5_644_61_peg or 536231_5_645_60_peg or 536231_5_648_60_peg.
- ATP-energy [cytosol] + Glucuronide-thiomethyl-acetaminophen conjugate [extracellular] + H2O [cytosol] => ADP [cytosol] + Glucuronide-thiomethyl-acetaminophen conjugate [cytosol] + H+ [cytosol] + phosphate [cytosol]. Predicted glucuronide ABC transporter glucuronide-thiomethyl-acetaminophen conjugate, encoded by 536231_5_643_59_peg or 536231_5_644_61_peg or 536231_5_645_60_peg or 536231_5_648_60_peg.
- ATP-energy [cytosol] + H2O [cytosol] + Hesperetin 3,7-Diglucuronide [extracellular] => ADP [cytosol] + H+ [cytosol] + Hesperetin 3,7-Diglucuronide [cytosol] + phosphate [cytosol]. Predicted glucuronide ABC transporter Hesperetin 3,7-Diglucuronide, encoded by 536231_5_643_59_peg or 536231_5_644_61_peg or 536231_5_645_60_peg or 536231_5_648_60_peg.
- ATP-energy [cytosol] + H2O [cytosol] + Hesperetin 3-O-Glucuronide 7-Sulfate [extracellular] => ADP [cytosol] + H+ [cytosol] + Hesperetin 3-O-Glucuronide 7-Sulfate [cytosol] + phosphate [cytosol]. Predicted glucuronide ABC transporter Hesperetin 3-O-Glucuronide 7-Sulfate, encoded by 536231_5_643_59_peg or 536231_5_644_61_peg or 536231_5_645_60_peg or 536231_5_648_60_peg.
- ATP-energy [cytosol] + H2O [cytosol] + Hesperetin 7-O-Glucuronide 3-Sulfate [extracellular] => ADP [cytosol] + H+ [cytosol] + Hesperetin 7-O-Glucuronide 3-Sulfate [cytosol] + phosphate [cytosol]. Predicted glucuronide ABC transporter Hesperetin 7-O-Glucuronide 3-Sulfate, encoded by 536231_5_643_59_peg or 536231_5_644_61_peg or 536231_5_645_60_peg or 536231_5_648_60_peg.
- ATP-energy [cytosol] + H2O [cytosol] + Ibuprofen acyl glucuronide [extracellular] => ADP [cytosol] + H+ [cytosol] + Ibuprofen acyl glucuronide [cytosol] + phosphate [cytosol]. Predicted glucuronide ABC transporter ibuprofen acyl glucuronide, encoded by 536231_5_643_59_peg or 536231_5_644_61_peg or 536231_5_645_60_peg or 536231_5_648_60_peg.
- ATP-energy [cytosol] + H2O [cytosol] + Indomethacin Glucuronide [extracellular] => ADP [cytosol] + H+ [cytosol] + Indomethacin Glucuronide [cytosol] + phosphate [cytosol]. Predicted glucuronide ABC transporter Indomethacin Glucuronide, encoded by 536231_5_643_59_peg or 536231_5_644_61_peg or 536231_5_645_60_peg or 536231_5_648_60_peg.
- ATP-energy [cytosol] + H2O [cytosol] + Indanyl Glucuronide M1 [extracellular] => ADP [cytosol] + H+ [cytosol] + Indanyl Glucuronide M1 [cytosol] + phosphate [cytosol]. Predicted glucuronide ABC transporter Indanyl Glucuronide M1, encoded by 536231_5_643_59_peg or 536231_5_644_61_peg or 536231_5_645_60_peg or 536231_5_648_60_peg.
- ATP-energy [cytosol] + H2O [cytosol] + Isosorbide 5-Mononitrate 2-Beta-D-glucuronide [extracellular] => ADP [cytosol] + H+ [cytosol] + Isosorbide 5-Mononitrate 2-Beta-D-glucuronide [cytosol] + phosphate [cytosol]. Predicted glucuronide ABC transporter Isosorbide 5-Mononitrate 2-Beta-D-Glucuronide, encoded by 536231_5_643_59_peg or 536231_5_644_61_peg or 536231_5_645_60_peg or 536231_5_648_60_peg.
- ATP-energy [cytosol] + H2O [cytosol] + Ketoprofen Glucuronide [extracellular] => ADP [cytosol] + H+ [cytosol] + Ketoprofen Glucuronide [cytosol] + phosphate [cytosol]. Predicted glucuronide ABC transporter Ketoprofen Glucuronide, encoded by 536231_5_643_59_peg or 536231_5_644_61_peg or 536231_5_645_60_peg or 536231_5_648_60_peg.
- ATP-energy [cytosol] + H2O [cytosol] + Losartan-N1-glucuronide [extracellular] => ADP [cytosol] + H+ [cytosol] + Losartan-N1-glucuronide [cytosol] + phosphate [cytosol]. Predicted glucuronide ABC transporter Losartan-N1-glucuronide, encoded by 536231_5_643_59_peg or 536231_5_644_61_peg or 536231_5_645_60_peg or 536231_5_648_60_peg.
- ATP-energy [cytosol] + H2O [cytosol] + Losartan-M4 (glucuronide derivative) [extracellular] => ADP [cytosol] + H+ [cytosol] + Losartan-M4 (glucuronide derivative) [cytosol] + phosphate [cytosol]. Predicted glucuronide ABC transporter Losartan-M4 (glucuronide derivative), encoded by 536231_5_643_59_peg or 536231_5_644_61_peg or 536231_5_645_60_peg or 536231_5_648_60_peg.
- ATP-energy [cytosol] + H2O [cytosol] + Losartan-N2-glucuronide / Losartan-M7 [extracellular] => ADP [cytosol] + H+ [cytosol] + Losartan-N2-glucuronide / Losartan-M7 [cytosol] + phosphate [cytosol]. Predicted glucuronide ABC transporter Losartan-N2-glucuronide / Losartan-M7, encoded by 536231_5_643_59_peg or 536231_5_644_61_peg or 536231_5_645_60_peg or 536231_5_648_60_peg.
- ATP-energy [cytosol] + H2O [cytosol] + Midazolam-Glucuronide [extracellular] => ADP [cytosol] + H+ [cytosol] + Midazolam-Glucuronide [cytosol] + phosphate [cytosol]. Predicted glucuronide ABC transporter Midazolam-glucuronide, encoded by 536231_5_643_59_peg or 536231_5_644_61_peg or 536231_5_645_60_peg or 536231_5_648_60_peg.
- ATP-energy [cytosol] + H2O [cytosol] + Midazolam Glucuronide [extracellular] => ADP [cytosol] + H+ [cytosol] + Midazolam Glucuronide [cytosol] + phosphate [cytosol]. Predicted glucuronide ABC transporter Midazolam Glucuronide, encoded by 536231_5_643_59_peg or 536231_5_644_61_peg or 536231_5_645_60_peg or 536231_5_648_60_peg.
- ATP-energy [cytosol] + H2O [cytosol] + Misonidazole Glucuronide [extracellular] => ADP [cytosol] + H+ [cytosol] + Misonidazole Glucuronide [cytosol] + phosphate [cytosol]. Predicted glucuronide ABC transporter Misonidazole Glucuronide, encoded by 536231_5_643_59_peg or 536231_5_644_61_peg or 536231_5_645_60_peg or 536231_5_648_60_peg.
- ATP-energy [cytosol] + H2O [cytosol] + Morphine 3-Glucuronide [extracellular] => ADP [cytosol] + H+ [cytosol] + Morphine 3-Glucuronide [cytosol] + phosphate [cytosol]. Predicted glucuronide ABC transporter Morphine 3-Glucuronide, encoded by 536231_5_643_59_peg or 536231_5_644_61_peg or 536231_5_645_60_peg or 536231_5_648_60_peg.
- ATP-energy [cytosol] + H2O [cytosol] + Morphine 6-Glucuronide [extracellular] => ADP [cytosol] + H+ [cytosol] + Morphine 6-Glucuronide [cytosol] + phosphate [cytosol]. Predicted glucuronide ABC transporter Morphine 6-Glucuronide, encoded by 536231_5_643_59_peg or 536231_5_644_61_peg or 536231_5_645_60_peg or 536231_5_648_60_peg.
- ATP-energy [cytosol] + H2O [cytosol] + Metronidazole Beta-D-glucuronide [extracellular] => ADP [cytosol] + H+ [cytosol] + Metronidazole Beta-D-glucuronide [cytosol] + phosphate [cytosol]. Predicted glucuronide ABC transporter Metronidazole Beta-D-Glucuronide, encoded by 536231_5_643_59_peg or 536231_5_644_61_peg or 536231_5_645_60_peg or 536231_5_648_60_peg.
- ATP-energy [cytosol] + H2O [cytosol] + Nisoldipine (M5) Glucuronide [extracellular] => ADP [cytosol] + H+ [cytosol] + Nisoldipine (M5) Glucuronide [cytosol] + phosphate [cytosol]. Predicted glucuronide ABC transporter Nisoldipine (M5) Glucuronide, encoded by 536231_5_643_59_peg or 536231_5_644_61_peg or 536231_5_645_60_peg or 536231_5_648_60_peg.
- ATP-energy [cytosol] + H2O [cytosol] + Norverapamil Glucuronide [extracellular] => ADP [cytosol] + H+ [cytosol] + Norverapamil Glucuronide [cytosol] + phosphate [cytosol]. Predicted glucuronide ABC transporter Norverapamil Glucuronide, encoded by 536231_5_643_59_peg or 536231_5_644_61_peg or 536231_5_645_60_peg or 536231_5_648_60_peg.
- N-Hydroxylated Phenacetin Glucuronide [extracellular] + ATP-energy [cytosol] + H2O [cytosol] => N-Hydroxylated Phenacetin Glucuronide [cytosol] + ADP [cytosol] + H+ [cytosol] + phosphate [cytosol]. Predicted glucuronide ABC transporter N-Hydroxylated Phenacetin Glucuronide, encoded by 536231_5_643_59_peg or 536231_5_644_61_peg or 536231_5_645_60_peg or 536231_5_648_60_peg.
- ATP-energy [cytosol] + H2O [cytosol] + O-Desmethylepigalantamine Glucuronide [extracellular] => ADP [cytosol] + H+ [cytosol] + O-Desmethylepigalantamine Glucuronide [cytosol] + phosphate [cytosol]. Predicted glucuronide ABC transporter O-Desmethylepigalantamine Glucuronide, encoded by 536231_5_643_59_peg or 536231_5_644_61_peg or 536231_5_645_60_peg or 536231_5_648_60_peg.
- ATP-energy [cytosol] + H2O [cytosol] + O-Desmethylgalantamine Glucuronide [extracellular] => ADP [cytosol] + H+ [cytosol] + O-Desmethylgalantamine Glucuronide [cytosol] + phosphate [cytosol]. Predicted glucuronide ABC transporter O-Desmethylgalantamine Glucuronide, encoded by 536231_5_643_59_peg or 536231_5_644_61_peg or 536231_5_645_60_peg or 536231_5_648_60_peg.
- ATP-energy [cytosol] + H2O [cytosol] + Etravarine Monohydroxylated Glucuronide (M7) [extracellular] => ADP [cytosol] + H+ [cytosol] + Etravarine Monohydroxylated Glucuronide (M7) [cytosol] + phosphate [cytosol]. Predicted glucuronide ABC transporter Etravarine Monohydroxylated Glucuronide (M7), encoded by 536231_5_643_59_peg or 536231_5_644_61_peg or 536231_5_645_60_peg or 536231_5_648_60_peg.
- ATP-energy [cytosol] + H2O [cytosol] + Phenobarbital O-Glucuronide [extracellular] => ADP [cytosol] + H+ [cytosol] + Phenobarbital O-Glucuronide [cytosol] + phosphate [cytosol]. Predicted glucuronide ABC transporter Phenobarbital O-Glucuronide, encoded by 536231_5_643_59_peg or 536231_5_644_61_peg or 536231_5_645_60_peg or 536231_5_648_60_peg.
- ATP-energy [cytosol] + H2O [cytosol] + 3-(3-Hydroxyphenyl)Propionate Glucuronide [extracellular] => ADP [cytosol] + H+ [cytosol] + 3-(3-Hydroxyphenyl)Propionate Glucuronide [cytosol] + phosphate [cytosol]. Predicted glucuronide ABC transporter 3-(3-Hydroxyphenyl)Propionate Glucuronide, encoded by 536231_5_643_59_peg or 536231_5_644_61_peg or 536231_5_645_60_peg or 536231_5_648_60_peg.
- ATP-energy [cytosol] + H2O [cytosol] + Phenacetin Glucuronide [extracellular] => ADP [cytosol] + H+ [cytosol] + Phenacetin Glucuronide [cytosol] + phosphate [cytosol]. Predicted glucuronide ABC transporter Phenacetin Glucuronide, encoded by 536231_5_643_59_peg or 536231_5_644_61_peg or 536231_5_645_60_peg or 536231_5_648_60_peg.
- ATP-energy [cytosol] + H2O [cytosol] + Probenecid Acyl Beta-D-glucuronide [extracellular] => ADP [cytosol] + H+ [cytosol] + phosphate [cytosol] + Probenecid Acyl Beta-D-glucuronide [cytosol]. Predicted glucuronide ABC transporter Probenecid Acyl Beta-D-Glucuronide, encoded by 536231_5_643_59_peg or 536231_5_644_61_peg or 536231_5_645_60_peg or 536231_5_648_60_peg.
- ATP-energy [cytosol] + H2O [cytosol] + Prontosil Glucuronide [extracellular] => ADP [cytosol] + H+ [cytosol] + phosphate [cytosol] + Prontosil Glucuronide [cytosol]. Predicted glucuronide ABC transporter Prontosil Glucuronide, encoded by 536231_5_643_59_peg or 536231_5_644_61_peg or 536231_5_645_60_peg or 536231_5_648_60_peg.
- ATP-energy [cytosol] + H2O [cytosol] + Propranolol Glucuronide [extracellular] => ADP [cytosol] + H+ [cytosol] + phosphate [cytosol] + Propranolol Glucuronide [cytosol]. Predicted glucuronide ABC transporter Propranolol Glucuronide, encoded by 536231_5_643_59_peg or 536231_5_644_61_peg or 536231_5_645_60_peg or 536231_5_648_60_peg.
- ATP-energy [cytosol] + H2O [cytosol] + Paroxetine Mii Glucuronide [extracellular] => ADP [cytosol] + H+ [cytosol] + phosphate [cytosol] + Paroxetine Mii Glucuronide [cytosol]. Predicted glucuronide ABC transporter Paroxetine Mii Glucuronide, encoded by 536231_5_643_59_peg or 536231_5_644_61_peg or 536231_5_645_60_peg or 536231_5_648_60_peg.
- ATP-energy [cytosol] + H2O [cytosol] + Paroxetine Mi Glucuronide [extracellular] => ADP [cytosol] + H+ [cytosol] + phosphate [cytosol] + Paroxetine Mi Glucuronide [cytosol]. Predicted glucuronide ABC transporter Paroxetine Mi Glucuronide, encoded by 536231_5_643_59_peg or 536231_5_644_61_peg or 536231_5_645_60_peg or 536231_5_648_60_peg.
- ATP-energy [cytosol] + H2O [cytosol] + Pitavastatin-glucuronide [extracellular] => ADP [cytosol] + H+ [cytosol] + phosphate [cytosol] + Pitavastatin-glucuronide [cytosol]. Predicted glucuronide ABC transporter pitavastatin-glucuronide, encoded by 536231_5_643_59_peg or 536231_5_644_61_peg or 536231_5_645_60_peg or 536231_5_648_60_peg.
- ATP-energy [cytosol] + H2O [cytosol] + Pravastatin glucuronide [extracellular] => ADP [cytosol] + H+ [cytosol] + phosphate [cytosol] + Pravastatin glucuronide [cytosol]. Predicted glucuronide ABC transporter pravastatin glucuronide, encoded by 536231_5_643_59_peg or 536231_5_644_61_peg or 536231_5_645_60_peg or 536231_5_648_60_peg.
- ATP-energy [cytosol] + H2O [cytosol] + Lactam-N-glucuronide Of R406 [extracellular] => ADP [cytosol] + H+ [cytosol] + phosphate [cytosol] + Lactam-N-glucuronide Of R406 [cytosol]. Predicted glucuronide ABC transporter Lactam N-Glucuronide Of R406, encoded by 536231_5_643_59_peg or 536231_5_644_61_peg or 536231_5_645_60_peg or 536231_5_648_60_peg.
- ATP-energy [cytosol] + H2O [cytosol] + Glucuronide R529 [extracellular] => ADP [cytosol] + H+ [cytosol] + phosphate [cytosol] + Glucuronide R529 [cytosol]. Predicted glucuronide ABC transporter Glucuronide R529, encoded by 536231_5_643_59_peg or 536231_5_644_61_peg or 536231_5_645_60_peg or 536231_5_648_60_peg.
- ATP-energy [cytosol] + H2O [cytosol] + Regorafenib-N-ß-glucuronide [extracellular] => ADP [cytosol] + H+ [cytosol] + phosphate [cytosol] + Regorafenib-N-ß-glucuronide [cytosol]. Predicted glucuronide ABC transporter regorafenib-glucuronide, encoded by 536231_5_643_59_peg or 536231_5_644_61_peg or 536231_5_645_60_peg or 536231_5_648_60_peg.
- ATP-energy [cytosol] + H2O [cytosol] + Repaglinide Acyl-Beta-D-glucuronide [extracellular] => ADP [cytosol] + H+ [cytosol] + phosphate [cytosol] + Repaglinide Acyl-Beta-D-glucuronide [cytosol]. Predicted glucuronide ABC transporter Repaglinide Acyl-Beta-D-Glucuronide, encoded by 536231_5_643_59_peg or 536231_5_644_61_peg or 536231_5_645_60_peg or 536231_5_648_60_peg.
- ATP-energy [cytosol] + H2O [cytosol] + SKF 104557 Carbamyl Glucuronide [extracellular] => ADP [cytosol] + H+ [cytosol] + phosphate [cytosol] + SKF 104557 Carbamyl Glucuronide [cytosol]. Predicted glucuronide ABC transporter SKF 104557 Carbamyl Glucuronide, encoded by 536231_5_643_59_peg or 536231_5_644_61_peg or 536231_5_645_60_peg or 536231_5_648_60_peg.
- ATP-energy [cytosol] + H2O [cytosol] + SKF 96990 Glucuronide [extracellular] => ADP [cytosol] + H+ [cytosol] + phosphate [cytosol] + SKF 96990 Glucuronide [cytosol]. Predicted glucuronide ABC transporter SKF 96990 Glucuronide, encoded by 536231_5_643_59_peg or 536231_5_644_61_peg or 536231_5_645_60_peg or 536231_5_648_60_peg.
- ATP-energy [cytosol] + H2O [cytosol] + SKF 89124 Glucuronide [extracellular] => ADP [cytosol] + H+ [cytosol] + phosphate [cytosol] + SKF 89124 Glucuronide [cytosol]. Predicted glucuronide ABC transporter SKF 89124 Glucuronide, encoded by 536231_5_643_59_peg or 536231_5_644_61_peg or 536231_5_645_60_peg or 536231_5_648_60_peg.
- ATP-energy [cytosol] + H2O [cytosol] + Rosuvastatin-glucuronide [extracellular] => ADP [cytosol] + H+ [cytosol] + phosphate [cytosol] + Rosuvastatin-glucuronide [cytosol]. Predicted glucuronide ABC transporter rosuvastatin-glucuronide, encoded by 536231_5_643_59_peg or 536231_5_644_61_peg or 536231_5_645_60_peg or 536231_5_648_60_peg.
- ATP-energy [cytosol] + H2O [cytosol] + SCH 488128 [extracellular] => ADP [cytosol] + H+ [cytosol] + phosphate [cytosol] + SCH 488128 [cytosol]. Predicted glucuronide ABC transporter SCH 488128, encoded by 536231_5_643_59_peg or 536231_5_644_61_peg or 536231_5_645_60_peg or 536231_5_648_60_peg.
- ATP-energy [cytosol] + H2O [cytosol] + SCH 57871 Glucuronide [extracellular] => ADP [cytosol] + H+ [cytosol] + phosphate [cytosol] + SCH 57871 Glucuronide [cytosol]. Predicted glucuronide ABC transporter SCH 57871 Glucuronide, encoded by 536231_5_643_59_peg or 536231_5_644_61_peg or 536231_5_645_60_peg or 536231_5_648_60_peg.
- ATP-energy [cytosol] + H2O [cytosol] + Nw 1689 Acyl Glucuronide [extracellular] => ADP [cytosol] + H+ [cytosol] + phosphate [cytosol] + Nw 1689 Acyl Glucuronide [cytosol]. Predicted glucuronide ABC transporter Nw 1689 Acyl Glucuronide, encoded by 536231_5_643_59_peg or 536231_5_644_61_peg or 536231_5_645_60_peg or 536231_5_648_60_peg.
- ATP-energy [cytosol] + H2O [cytosol] + Sulfathiazole Glucuronide [extracellular] => ADP [cytosol] + H+ [cytosol] + phosphate [cytosol] + Sulfathiazole Glucuronide [cytosol]. Predicted glucuronide ABC transporter Sulfathiazole Glucuronide, encoded by 536231_5_643_59_peg or 536231_5_644_61_peg or 536231_5_645_60_peg or 536231_5_648_60_peg.
- ATP-energy [cytosol] + H2O [cytosol] + Simvastatin-acyl-glucuronide [extracellular] => ADP [cytosol] + H+ [cytosol] + phosphate [cytosol] + Simvastatin-acyl-glucuronide [cytosol]. Predicted glucuronide ABC transporter simvastatin-acyl-glucuronide, encoded by 536231_5_643_59_peg or 536231_5_644_61_peg or 536231_5_645_60_peg or 536231_5_648_60_peg.
- ATP-energy [cytosol] + H2O [cytosol] + 2-Sulfamoylacetylphenol Glucuronide [extracellular] => ADP [cytosol] + H+ [cytosol] + phosphate [cytosol] + 2-Sulfamoylacetylphenol Glucuronide [cytosol]. Predicted glucuronide ABC transporter 2-Sulfamoylacetylphenol Glucuronide, encoded by 536231_5_643_59_peg or 536231_5_644_61_peg or 536231_5_645_60_peg or 536231_5_648_60_peg.
- ATP-energy [cytosol] + H2O [cytosol] + SN38 glucuronide [extracellular] => ADP [cytosol] + H+ [cytosol] + phosphate [cytosol] + SN38 glucuronide [cytosol]. Predicted glucuronide ABC transporter SN38 glucuronide, encoded by 536231_5_643_59_peg or 536231_5_644_61_peg or 536231_5_645_60_peg or 536231_5_648_60_peg.
- ATP-energy [cytosol] + H2O [cytosol] + Sulfinpyrazone Glucuronide [extracellular] => ADP [cytosol] + H+ [cytosol] + phosphate [cytosol] + Sulfinpyrazone Glucuronide [cytosol]. Predicted glucuronide ABC transporter Sulfinpyrazone Glucuronide, encoded by 536231_5_643_59_peg or 536231_5_644_61_peg or 536231_5_645_60_peg or 536231_5_648_60_peg.
- ATP-energy [cytosol] + H2O [cytosol] + Sulfinpyrazone Sulfone Glucuronide [extracellular] => ADP [cytosol] + H+ [cytosol] + phosphate [cytosol] + Sulfinpyrazone Sulfone Glucuronide [cytosol]. Predicted glucuronide ABC transporter Sulfinpyrazone Sulfone Glucuronide, encoded by 536231_5_643_59_peg or 536231_5_644_61_peg or 536231_5_645_60_peg or 536231_5_648_60_peg.
- ATP-energy [cytosol] + H2O [cytosol] + Sitagliptin M3 (Ether Glucuronide Conjugate Of A Hydroxylated Derivative) [extracellular] => ADP [cytosol] + H+ [cytosol] + phosphate [cytosol] + Sitagliptin M3 (Ether Glucuronide Conjugate Of A Hydroxylated Derivative) [cytosol]. Predicted glucuronide ABC transporter Sitagliptin M3 (Ether Glucuronide Conjugate Of A Hydroxylated Derivative), encoded by 536231_5_643_59_peg or 536231_5_644_61_peg or 536231_5_645_60_peg or 536231_5_648_60_peg.
- ATP-energy [cytosol] + H2O [cytosol] + Sitagliptin M4 (N-Carbomyl Glucuronide Conjugate) [extracellular] => ADP [cytosol] + H+ [cytosol] + phosphate [cytosol] + Sitagliptin M4 (N-Carbomyl Glucuronide Conjugate) [cytosol]. Predicted glucuronide ABC transporter Sitagliptin M4 (N-Carbomyl Glucuronide Conjugate), encoded by 536231_5_643_59_peg or 536231_5_644_61_peg or 536231_5_645_60_peg or 536231_5_648_60_peg.
- S-4-Hydroxywarfarin Glucuronate [extracellular] + ATP-energy [cytosol] + H2O [cytosol] => S-4-Hydroxywarfarin Glucuronate [cytosol] + ADP [cytosol] + H+ [cytosol] + phosphate [cytosol]. Predicted glucuronide ABC transporter S-4-Hydroxywarfarin Glucuronate, encoded by 536231_5_643_59_peg or 536231_5_644_61_peg or 536231_5_645_60_peg or 536231_5_648_60_peg.
- S-6-Hydroxywarfarin Glucuronate [extracellular] + ATP-energy [cytosol] + H2O [cytosol] => S-6-Hydroxywarfarin Glucuronate [cytosol] + ADP [cytosol] + H+ [cytosol] + phosphate [cytosol]. Predicted glucuronide ABC transporter S-6-Hydroxywarfarin Glucuronate, encoded by 536231_5_643_59_peg or 536231_5_644_61_peg or 536231_5_645_60_peg or 536231_5_648_60_peg.
- ATP-energy [cytosol] + H2O [cytosol] + N-(2-Methyl-3-Chlorophenyl)-Anthranilic Acid [extracellular] => ADP [cytosol] + H+ [cytosol] + phosphate [cytosol] + N-(2-Methyl-3-Chlorophenyl)-Anthranilic Acid [cytosol]. Predicted glucuronide ABC transporter N-(2-Methyl-3-Chlorophenyl)-Anthranilic Acid, encoded by 536231_5_643_59_peg or 536231_5_644_61_peg or 536231_5_645_60_peg or 536231_5_648_60_peg.
- ATP-energy [cytosol] + H2O [cytosol] + Troglitazone Glucuronide [extracellular] => ADP [cytosol] + H+ [cytosol] + phosphate [cytosol] + Troglitazone Glucuronide [cytosol]. Predicted glucuronide ABC transporter Troglitazone Glucuronide, encoded by 536231_5_643_59_peg or 536231_5_644_61_peg or 536231_5_645_60_peg or 536231_5_648_60_peg.
- ATP-energy [cytosol] + H2O [cytosol] + Tolfenamic acid M1 [extracellular] => ADP [cytosol] + H+ [cytosol] + phosphate [cytosol] + Tolfenamic acid M1 [cytosol]. Predicted glucuronide ABC transporter N-(2-Hydroxymethyl-3-Chlorophenyl)-Anthranilic Acid, encoded by 536231_5_643_59_peg or 536231_5_644_61_peg or 536231_5_645_60_peg or 536231_5_648_60_peg.
- ATP-energy [cytosol] + H2O [cytosol] + Tolfenamic acid M2 [extracellular] => ADP [cytosol] + H+ [cytosol] + phosphate [cytosol] + Tolfenamic acid M2 [cytosol]. Predicted glucuronide ABC transporter N-(2-Hydroxymethyl-3-Chloro-4-Hydroxyphenyl)-Anthranilic Acid, encoded by 536231_5_643_59_peg or 536231_5_644_61_peg or 536231_5_645_60_peg or 536231_5_648_60_peg.
- ATP-energy [cytosol] + H2O [cytosol] + Tolfenamic acid M3 [extracellular] => ADP [cytosol] + H+ [cytosol] + phosphate [cytosol] + Tolfenamic acid M3 [cytosol]. Predicted glucuronide ABC transporter N-(2-Formyl-3-Chlorophenyl) Anthranilic Acid, encoded by 536231_5_643_59_peg or 536231_5_644_61_peg or 536231_5_645_60_peg or 536231_5_648_60_peg.
- ATP-energy [cytosol] + H2O [cytosol] + Tolfenamic Acid M4A [extracellular] => ADP [cytosol] + H+ [cytosol] + phosphate [cytosol] + Tolfenamic Acid M4A [cytosol]. Predicted glucuronide ABC transporter Tolfenamic Acid M4A, encoded by 536231_5_643_59_peg or 536231_5_644_61_peg or 536231_5_645_60_peg or 536231_5_648_60_peg.
- ATP-energy [cytosol] + H2O [cytosol] + Tolfenamic acid M4 [extracellular] => ADP [cytosol] + H+ [cytosol] + phosphate [cytosol] + Tolfenamic acid M4 [cytosol]. Predicted glucuronide ABC transporter N-(2-Methyl-3- Chloro-4-Hydroxyphenyl)-Anthranilic Acid, encoded by 536231_5_643_59_peg or 536231_5_644_61_peg or 536231_5_645_60_peg or 536231_5_648_60_peg.
- ATP-energy [cytosol] + H2O [cytosol] + Tolfenamic Acid M5A [extracellular] => ADP [cytosol] + H+ [cytosol] + phosphate [cytosol] + Tolfenamic Acid M5A [cytosol]. Predicted glucuronide ABC transporter Tolfenamic Acid M5A, encoded by 536231_5_643_59_peg or 536231_5_644_61_peg or 536231_5_645_60_peg or 536231_5_648_60_peg.
- ATP-energy [cytosol] + H2O [cytosol] + Tolfenamic Acid M5B [extracellular] => ADP [cytosol] + H+ [cytosol] + phosphate [cytosol] + Tolfenamic Acid M5B [cytosol]. Predicted glucuronide ABC transporter Tolfenamic Acid M5B, encoded by 536231_5_643_59_peg or 536231_5_644_61_peg or 536231_5_645_60_peg or 536231_5_648_60_peg.
- ATP-energy [cytosol] + H2O [cytosol] + Tolfenamic acid M6 [extracellular] => ADP [cytosol] + H+ [cytosol] + phosphate [cytosol] + Tolfenamic acid M6 [cytosol]. Predicted glucuronide ABC transporter N-(2-Carboxy-3-Chlorophenyl)-Anthranilic Acid, encoded by 536231_5_643_59_peg or 536231_5_644_61_peg or 536231_5_645_60_peg or 536231_5_648_60_peg.
- ATP-energy [cytosol] + H2O [cytosol] + Tolfenamic acid M9 [extracellular] => ADP [cytosol] + H+ [cytosol] + phosphate [cytosol] + Tolfenamic acid M9 [cytosol]. Predicted glucuronide ABC transporter N-(2-Methyl-3-Chloro-4-Metoxyphenyl)-Anthranilic Acid, encoded by 536231_5_643_59_peg or 536231_5_644_61_peg or 536231_5_645_60_peg or 536231_5_648_60_peg.
- ATP-energy [cytosol] + H2O [cytosol] + Telmisartan Glucuronide [extracellular] => ADP [cytosol] + H+ [cytosol] + phosphate [cytosol] + Telmisartan Glucuronide [cytosol]. Predicted glucuronide ABC transporter Telmisartan Glucuronide, encoded by 536231_5_643_59_peg or 536231_5_644_61_peg or 536231_5_645_60_peg or 536231_5_648_60_peg.
- ATP-energy [cytosol] + H2O [cytosol] + Tolcapone-N-acetyl Amino Glucuronide [extracellular] => ADP [cytosol] + H+ [cytosol] + phosphate [cytosol] + Tolcapone-N-acetyl Amino Glucuronide [cytosol]. Predicted glucuronide ABC transporter Tolcapone N-Acetyl Amino Glucuronide, encoded by 536231_5_643_59_peg or 536231_5_644_61_peg or 536231_5_645_60_peg or 536231_5_648_60_peg.
- ATP-energy [cytosol] + H2O [cytosol] + Tolcapone Amine Glucuronide [extracellular] => ADP [cytosol] + H+ [cytosol] + phosphate [cytosol] + Tolcapone Amine Glucuronide [cytosol]. Predicted glucuronide ABC transporter Tolcapone Amine Glucuronide, encoded by 536231_5_643_59_peg or 536231_5_644_61_peg or 536231_5_645_60_peg or 536231_5_648_60_peg.
- ATP-energy [cytosol] + H2O [cytosol] + Tolcapone 3-Beta-D-glucuronide [extracellular] => ADP [cytosol] + H+ [cytosol] + phosphate [cytosol] + Tolcapone 3-Beta-D-glucuronide [cytosol]. Predicted glucuronide ABC transporter Tolcapone 3-Beta-D-Glucuronide, encoded by 536231_5_643_59_peg or 536231_5_644_61_peg or 536231_5_645_60_peg or 536231_5_648_60_peg.
- ATP-energy [cytosol] + H2O [cytosol] + Tempol 1-O-Glucuronide And 4-O-Glucoside [extracellular] => ADP [cytosol] + H+ [cytosol] + phosphate [cytosol] + Tempol 1-O-Glucuronide And 4-O-Glucoside [cytosol]. Predicted glucuronide ABC transporter Tempol 1-O-Glucuronide And 4-O-Glucoside, encoded by 536231_5_643_59_peg or 536231_5_644_61_peg or 536231_5_645_60_peg or 536231_5_648_60_peg.
- ATP-energy [cytosol] + H2O [cytosol] + Tempol 4-O-Glucuronide [extracellular] => ADP [cytosol] + H+ [cytosol] + phosphate [cytosol] + Tempol 4-O-Glucuronide [cytosol]. Predicted glucuronide ABC transporter Tempol 4-O-Glucuronide, encoded by 536231_5_643_59_peg or 536231_5_644_61_peg or 536231_5_645_60_peg or 536231_5_648_60_peg.
- ATP-energy [cytosol] + H2O [cytosol] + Thiomethyl-sulphoxide-acetaminophen-glucuronide [extracellular] => ADP [cytosol] + H+ [cytosol] + phosphate [cytosol] + Thiomethyl-sulphoxide-acetaminophen-glucuronide [cytosol]. Predicted glucuronide ABC transporter thiomethyl-sulphoxide-acetaminophen-glucuronide, encoded by 536231_5_643_59_peg or 536231_5_644_61_peg or 536231_5_645_60_peg or 536231_5_648_60_peg.
- Potassium [extracellular] <=> Potassium [cytosol]. Potassium transport via uniport reversible (facilitated diffusion), no gene assigned.
- H+ [extracellular] + Potassium [cytosol] => H+ [cytosol] + Potassium [extracellular]. Potassium proton antiporter irreversible, encoded by (536231_5_peg_2431 and 536231_5_peg_2432) or (536231_5_peg_571 and 536231_5_peg_572).
- Chloramphenicol [extracellular] <=> Chloramphenicol [cytosol]. Chloramphenicol transport, reversible, hypothetical reaction, no gene assigned.
- Chloramphenicol [cytosol] => Chloramphenicol [extracellular]. Beta-glucuronidase reaction product export Chloramphenicol, no gene assigned.
- Hesperetin 3-O-Glucuronide (Aglycone Of Hesperidin) [cytosol] => Hesperetin 3-O-Glucuronide (Aglycone Of Hesperidin) [extracellular]. Beta-glucuronidase reaction product export Hesperetin 3-O-Glucuronide (Aglycone Of Hesperidin), no gene assigned.
- ATP-energy [cytosol] + H2O [cytosol] + Hesperetin 3-O-Glucuronide (Aglycone Of Hesperidin) [extracellular] => ADP [cytosol] + H+ [cytosol] + Hesperetin 3-O-Glucuronide (Aglycone Of Hesperidin) [cytosol] + phosphate [cytosol]. Predicted glucuronide ABC transporter Hesperetin 3-O-Glucuronide (Aglycone Of Hesperidin), encoded by 536231_5_643_59_peg or 536231_5_644_61_peg or 536231_5_645_60_peg or 536231_5_648_60_peg.
- Hesperetin 7-O-Glucuronide (Aglycone Of Hesperidin) [cytosol] => Hesperetin 7-O-Glucuronide (Aglycone Of Hesperidin) [extracellular]. Beta-glucuronidase reaction product export Hesperetin 7-O-Glucuronide (Aglycone Of Hesperidin), no gene assigned.
- ATP-energy [cytosol] + H2O [cytosol] + Hesperetin 7-O-Glucuronide (Aglycone Of Hesperidin) [extracellular] => ADP [cytosol] + H+ [cytosol] + Hesperetin 7-O-Glucuronide (Aglycone Of Hesperidin) [cytosol] + phosphate [cytosol]. Predicted glucuronide ABC transporter Hesperetin 7-O-Glucuronide (Aglycone Of Hesperidin), encoded by 536231_5_643_59_peg or 536231_5_644_61_peg or 536231_5_645_60_peg or 536231_5_648_60_peg.
- Tolfenamic acid M5 [cytosol] => Tolfenamic acid M5 [extracellular]. Beta-glucuronidase reaction product export N-(2-Methyl-3-Chloro-5-Hydroxyphenyl)-Anthranilic Acid, no gene assigned.
- ATP-energy [cytosol] + H2O [cytosol] + Tolfenamic acid M5 [extracellular] => ADP [cytosol] + H+ [cytosol] + phosphate [cytosol] + Tolfenamic acid M5 [cytosol]. Predicted glucuronide ABC transporter N-(2-Methyl-3-Chloro-5-Hydroxyphenyl)-Anthranilic Acid, encoded by 536231_5_643_59_peg or 536231_5_644_61_peg or 536231_5_645_60_peg or 536231_5_648_60_peg.

Subsystem: Transport, extracellular